One subsystem of modelKMX_hLF (edkerk/pcSecYeastSpecies), a genome-scale metabolic model of an organism or community that the file does not name: 21476 reactions and 269 genes (part 96 of 103).
The model file names no subsystems; reactions are grouped by the subsystem or pathway that their identifiers have in BiGG, VMH, KEGG or MetaCyc, so a group may be only a fragment of its pathway.

reaction | equation | compartment | EC | gene rule | PMID
antiport: H+ vs iron [m]<=>[c] | H+ [mitochondrion] + iron [cytoplasm] => H+ [cytoplasm] + iron [mitochondrion] | several | - | KLMA_50396 | -
antiport: H+ vs iron [m]<=>[c] | H+ [cytoplasm] + iron [mitochondrion] => H+ [mitochondrion] + iron [cytoplasm] | several | - | KLMA_50396 | -
diffusion: iron [e]<=>[c] | iron [cytoplasm] => iron [extracellular] | several | - | KLMA_50592 | -
antiport: H+ vs iron [c]<=>[e] | H+ [cytoplasm] + iron [extracellular] => H+ [extracellular] + iron [cytoplasm] | several | - | KLMA_20795 | -
diffusion: iron [e]<=>[c] | iron [cytoplasm] => iron [extracellular] | several | - | KLMA_10712 | -
antiport: H+ vs iron [c]<=>[e] | H+ [cytoplasm] + iron [extracellular] => H+ [extracellular] + iron [cytoplasm] | several | - | KLMA_20485 | -
diffusion: iron [e]<=>[c] | iron [cytoplasm] => iron [extracellular] | several | - | KLMA_50274 | -
antiport: H+ vs iron [c]<=>[e] | H+ [cytoplasm] + iron [extracellular] => H+ [extracellular] + iron [cytoplasm] | several | - | KLMA_50433 | -
diffusion: iron [e]<=>[c] | iron [cytoplasm] => iron [extracellular] | several | - | KLMA_20129 | -
diffusion: iron [e]<=>[c] | iron [extracellular] => iron [cytoplasm] | several | - | KLMA_50592 | -
diffusion: iron [e]<=>[c] | iron [cytoplasm] => iron [extracellular] | several | - | KLMA_60187 | -
diffusion: iron [e]<=>[c] | iron [extracellular] => iron [cytoplasm] | several | - | KLMA_10712 | -
diffusion: iron [e]<=>[c] | iron [cytoplasm] => iron [extracellular] | several | - | KLMA_50625 | -
diffusion: iron [e]<=>[c] | iron [extracellular] => iron [cytoplasm] | several | - | KLMA_50274 | -
diffusion: iron [e]<=>[c] | iron [cytoplasm] => iron [extracellular] | several | - | KLMA_70045 | -
diffusion: iron [e]<=>[c] | iron [extracellular] => iron [cytoplasm] | several | - | KLMA_20129 | -
diffusion: iron [e]<=>[c] | iron [cytoplasm] => iron [extracellular] | several | - | KLMA_40361 | -
diffusion: iron [e]<=>[c] | iron [extracellular] => iron [cytoplasm] | several | - | KLMA_60187 | -
diffusion: iron [e]<=>[c] | iron [cytoplasm] => iron [extracellular] | several | - | KLMA_30617 | -
diffusion: iron [e]<=>[c] | iron [extracellular] => iron [cytoplasm] | several | - | KLMA_50625 | -
diffusion: iron [e]<=>[c] | iron [cytoplasm] => iron [extracellular] | several | - | KLMA_20691 | -
diffusion: iron [e]<=>[c] | iron [extracellular] => iron [cytoplasm] | several | - | KLMA_70045 | -
diffusion: iron [e]<=>[c] | iron [cytoplasm] => iron [extracellular] | several | - | KLMA_20459 | -
diffusion: iron [e]<=>[c] | iron [extracellular] => iron [cytoplasm] | several | - | KLMA_40361 | -
diffusion: iron [e]<=>[c] | iron [cytoplasm] => iron [extracellular] | several | - | KLMA_80367 | -
diffusion: iron [e]<=>[c] | iron [extracellular] => iron [cytoplasm] | several | - | KLMA_30617 | -
diffusion: iron [e]<=>[c] | iron [extracellular] => iron [cytoplasm] | several | - | KLMA_20691 | -
diffusion: iron [e]<=>[c] | iron [extracellular] => iron [cytoplasm] | several | - | KLMA_20459 | -
diffusion: iron [e]<=>[c] | iron [extracellular] => iron [cytoplasm] | several | - | KLMA_80367 | -
symport: H+, L-alanine [e]=>[c] | H+ [extracellular] + L-alanine [extracellular] => H+ [cytoplasm] + L-alanine [cytoplasm] | several | - | KLMA_50040 | -
antiport: H+ vs L-alanine [e]<=>[c] | L-alanine [cytoplasm] + H+ [extracellular] => H+ [cytoplasm] + L-alanine [extracellular] | several | - | KLMA_80416 | -
symport: H+, L-alanine [e]=>[c] | H+ [extracellular] + L-alanine [extracellular] => H+ [cytoplasm] + L-alanine [cytoplasm] | several | - | KLMA_20833 | -
antiport: H+ vs L-alanine [e]<=>[c] | L-alanine [cytoplasm] + H+ [extracellular] => H+ [cytoplasm] + L-alanine [extracellular] | several | - | KLMA_50233 | -
symport: H+, L-alanine [e]=>[c] | H+ [extracellular] + L-alanine [extracellular] => H+ [cytoplasm] + L-alanine [cytoplasm] | several | - | KLMA_50637 | -
antiport: H+ vs L-alanine [e]<=>[c] | L-alanine [cytoplasm] + H+ [extracellular] => H+ [cytoplasm] + L-alanine [extracellular] | several | - | KLMA_50232 | -
symport: H+, L-alanine [e]=>[c] | H+ [extracellular] + L-alanine [extracellular] => H+ [cytoplasm] + L-alanine [cytoplasm] | several | - | KLMA_10106 | -
antiport: H+ vs L-alanine [e]<=>[c] | L-alanine [cytoplasm] + H+ [extracellular] => H+ [cytoplasm] + L-alanine [extracellular] | several | - | KLMA_10532 | -
symport: H+, L-alanine [e]=>[c] | H+ [extracellular] + L-alanine [extracellular] => H+ [cytoplasm] + L-alanine [cytoplasm] | several | - | KLMA_60074 | -
antiport: H+ vs L-alanine [e]<=>[c] | L-alanine [cytoplasm] + H+ [extracellular] => H+ [cytoplasm] + L-alanine [extracellular] | several | - | KLMA_80174 | -
symport: H+, L-alanine [e]=>[c] | H+ [extracellular] + L-alanine [extracellular] => H+ [cytoplasm] + L-alanine [cytoplasm] | several | - | KLMA_10394 | -
antiport: H+ vs L-alanine [e]<=>[c] | L-alanine [cytoplasm] + H+ [extracellular] => H+ [cytoplasm] + L-alanine [extracellular] | several | - | KLMA_40123 | -
symport: H+, L-alanine [e]=>[c] | H+ [extracellular] + L-alanine [extracellular] => H+ [cytoplasm] + L-alanine [cytoplasm] | several | - | KLMA_10071 | -
antiport: H+ vs L-alanine [e]<=>[c] | L-alanine [cytoplasm] + H+ [extracellular] => H+ [cytoplasm] + L-alanine [extracellular] | several | - | KLMA_60074 | -
symport: H+, L-alanine [e]=>[c] | H+ [extracellular] + L-alanine [extracellular] => H+ [cytoplasm] + L-alanine [cytoplasm] | several | - | KLMA_80054 | -
antiport: H+ vs L-alanine [e]<=>[c] | L-alanine [cytoplasm] + H+ [extracellular] => H+ [cytoplasm] + L-alanine [extracellular] | several | - | KLMA_10789 | -
symport: H+, L-alanine [e]=>[c] | H+ [extracellular] + L-alanine [extracellular] => H+ [cytoplasm] + L-alanine [cytoplasm] | several | - | KLMA_30509 | -
antiport: H+ vs L-alanine [e]<=>[c] | L-alanine [cytoplasm] + H+ [extracellular] => H+ [cytoplasm] + L-alanine [extracellular] | several | - | KLMA_10394 | -
symport: H+, L-alanine [e]=>[c] | H+ [extracellular] + L-alanine [extracellular] => H+ [cytoplasm] + L-alanine [cytoplasm] | several | - | KLMA_10107 | -
antiport: H+ vs L-alanine [e]<=>[c] | L-alanine [cytoplasm] + H+ [extracellular] => H+ [cytoplasm] + L-alanine [extracellular] | several | - | KLMA_10071 | -
symport: H+, L-alanine [e]=>[c] | H+ [extracellular] + L-alanine [extracellular] => H+ [cytoplasm] + L-alanine [cytoplasm] | several | - | KLMA_30073 | -
antiport: H+ vs L-alanine [e]<=>[c] | L-alanine [cytoplasm] + H+ [extracellular] => H+ [cytoplasm] + L-alanine [extracellular] | several | - | KLMA_80054 | -
symport: H+, L-alanine [e]=>[c] | H+ [extracellular] + L-alanine [extracellular] => H+ [cytoplasm] + L-alanine [cytoplasm] | several | - | KLMA_70214 | -
antiport: H+ vs L-alanine [e]<=>[c] | L-alanine [cytoplasm] + H+ [extracellular] => H+ [cytoplasm] + L-alanine [extracellular] | several | - | KLMA_20366 | -
symport: H+, L-alanine [e]=>[c] | H+ [extracellular] + L-alanine [extracellular] => H+ [cytoplasm] + L-alanine [cytoplasm] | several | - | KLMA_80416 | -
antiport: H+ vs L-alanine [e]<=>[c] | L-alanine [cytoplasm] + H+ [extracellular] => H+ [cytoplasm] + L-alanine [extracellular] | several | - | KLMA_30073 | -
symport: H+, L-alanine [e]=>[c] | H+ [extracellular] + L-alanine [extracellular] => H+ [cytoplasm] + L-alanine [cytoplasm] | several | - | KLMA_30017 | -
symport: H+, L-alanine [e]=>[c] | H+ [extracellular] + L-alanine [extracellular] => H+ [cytoplasm] + L-alanine [cytoplasm] | several | - | KLMA_60221 | -
symport: H+, L-alanine [e]=>[c] | H+ [extracellular] + L-alanine [extracellular] => H+ [cytoplasm] + L-alanine [cytoplasm] | several | - | KLMA_50232 | -
symport: H+, L-alanine [e]=>[c] | H+ [extracellular] + L-alanine [extracellular] => H+ [cytoplasm] + L-alanine [cytoplasm] | several | - | KLMA_30352 | -
symport: H+, L-alanine [e]=>[c] | H+ [extracellular] + L-alanine [extracellular] => H+ [cytoplasm] + L-alanine [cytoplasm] | several | - | KLMA_50507 | -
symport: H+, L-alanine [e]=>[c] | H+ [extracellular] + L-alanine [extracellular] => H+ [cytoplasm] + L-alanine [cytoplasm] | several | - | KLMA_10532 | -
symport: H+, L-alanine [e]=>[c] | H+ [extracellular] + L-alanine [extracellular] => H+ [cytoplasm] + L-alanine [cytoplasm] | several | - | KLMA_10386 | -
symport: H+, L-alanine [e]=>[c] | H+ [extracellular] + L-alanine [extracellular] => H+ [cytoplasm] + L-alanine [cytoplasm] | several | - | KLMA_70384 | -
symport: H+, L-alanine [e]=>[c] | H+ [extracellular] + L-alanine [extracellular] => H+ [cytoplasm] + L-alanine [cytoplasm] | several | - | KLMA_80006 | -
symport: H+, L-alanine [e]=>[c] | H+ [extracellular] + L-alanine [extracellular] => H+ [cytoplasm] + L-alanine [cytoplasm] | several | - | KLMA_10102 | -
symport: H+, L-alanine [e]=>[c] | H+ [extracellular] + L-alanine [extracellular] => H+ [cytoplasm] + L-alanine [cytoplasm] | several | - | KLMA_80007 | -
symport: H+, L-alanine [e]=>[c] | H+ [extracellular] + L-alanine [extracellular] => H+ [cytoplasm] + L-alanine [cytoplasm] | several | - | KLMA_60557 | -
symport: H+, L-alanine [e]=>[c] | H+ [extracellular] + L-alanine [extracellular] => H+ [cytoplasm] + L-alanine [cytoplasm] | several | - | KLMA_70424 | -
symport: H+, L-alanine [e]=>[c] | H+ [extracellular] + L-alanine [extracellular] => H+ [cytoplasm] + L-alanine [cytoplasm] | several | - | KLMA_80233 | -
symport: H+, L-alanine [e]=>[c] | H+ [extracellular] + L-alanine [extracellular] => H+ [cytoplasm] + L-alanine [cytoplasm] | several | - | KLMA_70152 | -
symport: H+, L-alanine [e]=>[c] | H+ [extracellular] + L-alanine [extracellular] => H+ [cytoplasm] + L-alanine [cytoplasm] | several | - | KLMA_80122 | -
symport: H+, L-alanine [e]=>[c] | H+ [extracellular] + L-alanine [extracellular] => H+ [cytoplasm] + L-alanine [cytoplasm] | several | - | KLMA_40123 | -
symport: H+, L-alanine [e]=>[c] | H+ [extracellular] + L-alanine [extracellular] => H+ [cytoplasm] + L-alanine [cytoplasm] | several | - | KLMA_10005 | -
antiport: H+ vs L-alanine [e]<=>[c] | H+ [cytoplasm] + L-alanine [extracellular] => L-alanine [cytoplasm] + H+ [extracellular] | several | - | KLMA_80416 | -
antiport: H+ vs L-alanine [e]<=>[c] | H+ [cytoplasm] + L-alanine [extracellular] => L-alanine [cytoplasm] + H+ [extracellular] | several | - | KLMA_50233 | -
antiport: H+ vs L-alanine [e]<=>[c] | H+ [cytoplasm] + L-alanine [extracellular] => L-alanine [cytoplasm] + H+ [extracellular] | several | - | KLMA_50232 | -
antiport: H+ vs L-alanine [e]<=>[c] | H+ [cytoplasm] + L-alanine [extracellular] => L-alanine [cytoplasm] + H+ [extracellular] | several | - | KLMA_10532 | -
antiport: H+ vs L-alanine [e]<=>[c] | H+ [cytoplasm] + L-alanine [extracellular] => L-alanine [cytoplasm] + H+ [extracellular] | several | - | KLMA_80174 | -
antiport: H+ vs L-alanine [e]<=>[c] | H+ [cytoplasm] + L-alanine [extracellular] => L-alanine [cytoplasm] + H+ [extracellular] | several | - | KLMA_40123 | -
antiport: H+ vs L-alanine [e]<=>[c] | H+ [cytoplasm] + L-alanine [extracellular] => L-alanine [cytoplasm] + H+ [extracellular] | several | - | KLMA_60074 | -
antiport: H+ vs L-alanine [e]<=>[c] | H+ [cytoplasm] + L-alanine [extracellular] => L-alanine [cytoplasm] + H+ [extracellular] | several | - | KLMA_10789 | -
antiport: H+ vs L-alanine [e]<=>[c] | H+ [cytoplasm] + L-alanine [extracellular] => L-alanine [cytoplasm] + H+ [extracellular] | several | - | KLMA_10394 | -
antiport: H+ vs L-alanine [e]<=>[c] | H+ [cytoplasm] + L-alanine [extracellular] => L-alanine [cytoplasm] + H+ [extracellular] | several | - | KLMA_10071 | -
antiport: H+ vs L-alanine [e]<=>[c] | H+ [cytoplasm] + L-alanine [extracellular] => L-alanine [cytoplasm] + H+ [extracellular] | several | - | KLMA_80054 | -
antiport: H+ vs L-alanine [e]<=>[c] | H+ [cytoplasm] + L-alanine [extracellular] => L-alanine [cytoplasm] + H+ [extracellular] | several | - | KLMA_20366 | -
antiport: H+ vs L-alanine [e]<=>[c] | H+ [cytoplasm] + L-alanine [extracellular] => L-alanine [cytoplasm] + H+ [extracellular] | several | - | KLMA_30073 | -
symport: H+, L-arabinose [e]<=>[c] | H+ [extracellular] + L-arabinose [extracellular] => H+ [cytoplasm] + L-arabinose [cytoplasm] | several | - | KLMA_50362 | -
symport: H+, L-arabinose [e]<=>[c] | H+ [cytoplasm] + L-arabinose [cytoplasm] => H+ [extracellular] + L-arabinose [extracellular] | several | - | KLMA_50362 | -
symport: H+, L-arabinose [e]<=>[c] | H+ [extracellular] + L-arabinose [extracellular] => H+ [cytoplasm] + L-arabinose [cytoplasm] | several | - | KLMA_20402 | -
symport: H+, L-arabinose [e]<=>[c] | H+ [cytoplasm] + L-arabinose [cytoplasm] => H+ [extracellular] + L-arabinose [extracellular] | several | - | KLMA_20402 | -
symport: H+, L-arabinose [e]<=>[c] | H+ [extracellular] + L-arabinose [extracellular] => H+ [cytoplasm] + L-arabinose [cytoplasm] | several | - | KLMA_20580 | -
symport: H+, L-arabinose [e]<=>[c] | H+ [cytoplasm] + L-arabinose [cytoplasm] => H+ [extracellular] + L-arabinose [extracellular] | several | - | KLMA_20580 | -
symport: H+, L-arabinose [e]<=>[c] | H+ [extracellular] + L-arabinose [extracellular] => H+ [cytoplasm] + L-arabinose [cytoplasm] | several | - | KLMA_70050 | -
symport: H+, L-arabinose [e]<=>[c] | H+ [cytoplasm] + L-arabinose [cytoplasm] => H+ [extracellular] + L-arabinose [extracellular] | several | - | KLMA_70050 | -
symport: H+, L-arabinose [e]<=>[c] | H+ [extracellular] + L-arabinose [extracellular] => H+ [cytoplasm] + L-arabinose [cytoplasm] | several | - | KLMA_20830 | -
symport: H+, L-arabinose [e]<=>[c] | H+ [cytoplasm] + L-arabinose [cytoplasm] => H+ [extracellular] + L-arabinose [extracellular] | several | - | KLMA_20830 | -
symport: H+, L-arabinose [e]<=>[c] | H+ [extracellular] + L-arabinose [extracellular] => H+ [cytoplasm] + L-arabinose [cytoplasm] | several | - | KLMA_30010 | -
symport: H+, L-arabinose [e]<=>[c] | H+ [cytoplasm] + L-arabinose [cytoplasm] => H+ [extracellular] + L-arabinose [extracellular] | several | - | KLMA_30010 | -
symport: H+, L-arabinose [e]<=>[c] | H+ [extracellular] + L-arabinose [extracellular] => H+ [cytoplasm] + L-arabinose [cytoplasm] | several | - | KLMA_30728 | -
symport: H+, L-arabinose [e]<=>[c] | H+ [cytoplasm] + L-arabinose [cytoplasm] => H+ [extracellular] + L-arabinose [extracellular] | several | - | KLMA_30728 | -
symport: H+, L-arabinose [e]<=>[c] | H+ [extracellular] + L-arabinose [extracellular] => H+ [cytoplasm] + L-arabinose [cytoplasm] | several | - | KLMA_80005 | -
symport: H+, L-arabinose [e]<=>[c] | H+ [cytoplasm] + L-arabinose [cytoplasm] => H+ [extracellular] + L-arabinose [extracellular] | several | - | KLMA_80005 | -
symport: H+, L-arabinose [e]<=>[c] | H+ [extracellular] + L-arabinose [extracellular] => H+ [cytoplasm] + L-arabinose [cytoplasm] | several | - | KLMA_20638 | -
symport: H+, L-arabinose [e]<=>[c] | H+ [cytoplasm] + L-arabinose [cytoplasm] => H+ [extracellular] + L-arabinose [extracellular] | several | - | KLMA_20638 | -
symport: H+, L-arabinose [e]<=>[c] | H+ [extracellular] + L-arabinose [extracellular] => H+ [cytoplasm] + L-arabinose [cytoplasm] | several | - | KLMA_50363 | -
symport: H+, L-arabinose [e]<=>[c] | H+ [cytoplasm] + L-arabinose [cytoplasm] => H+ [extracellular] + L-arabinose [extracellular] | several | - | KLMA_50363 | -
symport: H+, L-arabinose [e]<=>[c] | H+ [extracellular] + L-arabinose [extracellular] => H+ [cytoplasm] + L-arabinose [cytoplasm] | several | - | KLMA_10545 | -
symport: H+, L-arabinose [e]<=>[c] | H+ [cytoplasm] + L-arabinose [cytoplasm] => H+ [extracellular] + L-arabinose [extracellular] | several | - | KLMA_10545 | -
symport: H+, L-arabinose [e]<=>[c] | H+ [extracellular] + L-arabinose [extracellular] => H+ [cytoplasm] + L-arabinose [cytoplasm] | several | - | KLMA_50364 | -
symport: H+, L-arabinose [e]<=>[c] | H+ [cytoplasm] + L-arabinose [cytoplasm] => H+ [extracellular] + L-arabinose [extracellular] | several | - | KLMA_50364 | -
symport: H+, L-arabinose [e]<=>[c] | H+ [extracellular] + L-arabinose [extracellular] => H+ [cytoplasm] + L-arabinose [cytoplasm] | several | - | KLMA_60507 | -
symport: H+, L-arabinose [e]<=>[c] | H+ [cytoplasm] + L-arabinose [cytoplasm] => H+ [extracellular] + L-arabinose [extracellular] | several | - | KLMA_60507 | -
symport: H+, L-arabinose [e]<=>[c] | H+ [extracellular] + L-arabinose [extracellular] => H+ [cytoplasm] + L-arabinose [cytoplasm] | several | - | KLMA_30607 | -
symport: H+, L-arabinose [e]<=>[c] | H+ [cytoplasm] + L-arabinose [cytoplasm] => H+ [extracellular] + L-arabinose [extracellular] | several | - | KLMA_30607 | -
symport: H+, L-arabinose [e]<=>[c] | H+ [extracellular] + L-arabinose [extracellular] => H+ [cytoplasm] + L-arabinose [cytoplasm] | several | - | KLMA_60180 | -
symport: H+, L-arabinose [e]<=>[c] | H+ [cytoplasm] + L-arabinose [cytoplasm] => H+ [extracellular] + L-arabinose [extracellular] | several | - | KLMA_60180 | -
symport: H+, L-arabinose [e]<=>[c] | H+ [extracellular] + L-arabinose [extracellular] => H+ [cytoplasm] + L-arabinose [cytoplasm] | several | - | KLMA_70145 | -
symport: H+, L-arabinose [e]<=>[c] | H+ [cytoplasm] + L-arabinose [cytoplasm] => H+ [extracellular] + L-arabinose [extracellular] | several | - | KLMA_70145 | -
symport: H+, L-arabinose [e]<=>[c] | H+ [extracellular] + L-arabinose [extracellular] => H+ [cytoplasm] + L-arabinose [cytoplasm] | several | - | KLMA_80101 | -
symport: H+, L-arabinose [e]<=>[c] | H+ [cytoplasm] + L-arabinose [cytoplasm] => H+ [extracellular] + L-arabinose [extracellular] | several | - | KLMA_80101 | -
symport: H+, L-arabinose [e]<=>[c] | H+ [extracellular] + L-arabinose [extracellular] => H+ [cytoplasm] + L-arabinose [cytoplasm] | several | - | KLMA_10546 | -
symport: H+, L-arabinose [e]<=>[c] | H+ [cytoplasm] + L-arabinose [cytoplasm] => H+ [extracellular] + L-arabinose [extracellular] | several | - | KLMA_10546 | -
symport: H+, L-arabinose [e]<=>[c] | H+ [extracellular] + L-arabinose [extracellular] => H+ [cytoplasm] + L-arabinose [cytoplasm] | several | - | KLMA_10547 | -
symport: H+, L-arabinose [e]<=>[c] | H+ [cytoplasm] + L-arabinose [cytoplasm] => H+ [extracellular] + L-arabinose [extracellular] | several | - | KLMA_10547 | -
symport: H+, L-arabinose [e]<=>[c] | H+ [extracellular] + L-arabinose [extracellular] => H+ [cytoplasm] + L-arabinose [cytoplasm] | several | - | KLMA_50032 | -
symport: H+, L-arabinose [e]<=>[c] | H+ [cytoplasm] + L-arabinose [cytoplasm] => H+ [extracellular] + L-arabinose [extracellular] | several | - | KLMA_50032 | -
symport: H+, L-arabinose [e]<=>[c] | H+ [extracellular] + L-arabinose [extracellular] => H+ [cytoplasm] + L-arabinose [cytoplasm] | several | - | KLMA_80389 | -
symport: H+, L-arabinose [e]<=>[c] | H+ [cytoplasm] + L-arabinose [cytoplasm] => H+ [extracellular] + L-arabinose [extracellular] | several | - | KLMA_80389 | -
symport: H+, L-arabinose [e]<=>[c] | H+ [extracellular] + L-arabinose [extracellular] => H+ [cytoplasm] + L-arabinose [cytoplasm] | several | - | KLMA_70003 | -
symport: H+, L-arabinose [e]<=>[c] | H+ [cytoplasm] + L-arabinose [cytoplasm] => H+ [extracellular] + L-arabinose [extracellular] | several | - | KLMA_70003 | -
symport: H+, L-arabinose [e]<=>[c] | H+ [extracellular] + L-arabinose [extracellular] => H+ [cytoplasm] + L-arabinose [cytoplasm] | several | - | KLMA_80273 | -
symport: H+, L-arabinose [e]<=>[c] | H+ [cytoplasm] + L-arabinose [cytoplasm] => H+ [extracellular] + L-arabinose [extracellular] | several | - | KLMA_80273 | -
symport: H+, L-arabinose [e]<=>[c] | H+ [extracellular] + L-arabinose [extracellular] => H+ [cytoplasm] + L-arabinose [cytoplasm] | several | - | KLMA_50360 | -
symport: H+, L-arabinose [e]<=>[c] | H+ [cytoplasm] + L-arabinose [cytoplasm] => H+ [extracellular] + L-arabinose [extracellular] | several | - | KLMA_50360 | -
symport: H+, L-arabinose [e]<=>[c] | H+ [extracellular] + L-arabinose [extracellular] => H+ [cytoplasm] + L-arabinose [cytoplasm] | several | - | KLMA_50361 | -
symport: H+, L-arabinose [e]<=>[c] | H+ [cytoplasm] + L-arabinose [cytoplasm] => H+ [extracellular] + L-arabinose [extracellular] | several | - | KLMA_50361 | -
symport: H+, L-aspartate [e]=>[c] | H+ [extracellular] + L-aspartate [extracellular] => H+ [cytoplasm] + L-aspartate [cytoplasm] | several | - | KLMA_10102 | -
antiport: H+ vs L-aspartate [e]<=>[c] | L-aspartate [cytoplasm] + H+ [extracellular] => H+ [cytoplasm] + L-aspartate [extracellular] | several | - | KLMA_80174 | -
symport: H+, L-aspartate [e]=>[c] | H+ [extracellular] + L-aspartate [extracellular] => H+ [cytoplasm] + L-aspartate [cytoplasm] | several | - | KLMA_70152 | -
antiport: H+ vs L-aspartate [e]<=>[c] | L-aspartate [cytoplasm] + H+ [extracellular] => H+ [cytoplasm] + L-aspartate [extracellular] | several | - | KLMA_10789 | -
symport: H+, L-aspartate [e]=>[c] | H+ [extracellular] + L-aspartate [extracellular] => H+ [cytoplasm] + L-aspartate [cytoplasm] | several | - | KLMA_80122 | -
antiport: H+ vs L-aspartate [e]<=>[c] | L-aspartate [cytoplasm] + H+ [extracellular] => H+ [cytoplasm] + L-aspartate [extracellular] | several | - | KLMA_20366 | -
antiport: H+ vs L-aspartate [e]<=>[c] | H+ [cytoplasm] + L-aspartate [extracellular] => L-aspartate [cytoplasm] + H+ [extracellular] | several | - | KLMA_80174 | -
antiport: H+ vs L-aspartate [e]<=>[c] | L-aspartate [cytoplasm] + H+ [extracellular] => H+ [cytoplasm] + L-aspartate [extracellular] | several | - | KLMA_30073 | -
antiport: H+ vs L-aspartate [e]<=>[c] | H+ [cytoplasm] + L-aspartate [extracellular] => L-aspartate [cytoplasm] + H+ [extracellular] | several | - | KLMA_10789 | -
antiport: H+ vs L-aspartate [e]<=>[c] | L-aspartate [cytoplasm] + H+ [extracellular] => H+ [cytoplasm] + L-aspartate [extracellular] | several | - | KLMA_80416 | -
antiport: H+ vs L-aspartate [e]<=>[c] | H+ [cytoplasm] + L-aspartate [extracellular] => L-aspartate [cytoplasm] + H+ [extracellular] | several | - | KLMA_20366 | -
antiport: H+ vs L-aspartate [e]<=>[c] | L-aspartate [cytoplasm] + H+ [extracellular] => H+ [cytoplasm] + L-aspartate [extracellular] | several | - | KLMA_50233 | -
antiport: H+ vs L-aspartate [e]<=>[c] | H+ [cytoplasm] + L-aspartate [extracellular] => L-aspartate [cytoplasm] + H+ [extracellular] | several | - | KLMA_30073 | -
diffusion: L-aspartate [c]=>[e] | L-aspartate [cytoplasm] => L-aspartate [extracellular] | several | - | KLMA_40152 | -
antiport: H+ vs L-aspartate [e]<=>[c] | H+ [cytoplasm] + L-aspartate [extracellular] => L-aspartate [cytoplasm] + H+ [extracellular] | several | - | KLMA_80416 | -
diffusion: L-aspartate [c]=>[e] | L-aspartate [cytoplasm] => L-aspartate [extracellular] | several | - | KLMA_10689 | -
antiport: H+ vs L-aspartate [e]<=>[c] | H+ [cytoplasm] + L-aspartate [extracellular] => L-aspartate [cytoplasm] + H+ [extracellular] | several | - | KLMA_50233 | -
diffusion: L-aspartate [c]=>[e] | L-aspartate [cytoplasm] => L-aspartate [extracellular] | several | - | KLMA_50112 | -
diffusion: L-aspartate [e]<=>[c] | L-aspartate [extracellular] => L-aspartate [cytoplasm] | several | - | KLMA_20691 | -
diffusion: L-aspartate [c]=>[e] | L-aspartate [cytoplasm] => L-aspartate [extracellular] | several | - | KLMA_70218 | -
diffusion: L-aspartate [e]<=>[c] | L-aspartate [extracellular] => L-aspartate [cytoplasm] | several | - | KLMA_60040 | -
diffusion: L-aspartate [c]=>[e] | L-aspartate [cytoplasm] => L-aspartate [extracellular] | several | - | KLMA_10527 | -
diffusion: L-aspartate [e]<=>[c] | L-aspartate [extracellular] => L-aspartate [cytoplasm] | several | - | KLMA_20459 | -
diffusion: L-aspartate [c]=>[e] | L-aspartate [cytoplasm] => L-aspartate [extracellular] | several | - | KLMA_80235 | -
diffusion: L-aspartate [e]<=>[c] | L-aspartate [extracellular] => L-aspartate [cytoplasm] | several | - | KLMA_80367 | -
diffusion: L-aspartate [e]<=>[c] | L-aspartate [cytoplasm] => L-aspartate [extracellular] | several | - | KLMA_20691 | -
diffusion: L-aspartate [e]<=>[c] | L-aspartate [extracellular] => L-aspartate [cytoplasm] | several | - | KLMA_50592 | -
diffusion: L-aspartate [e]<=>[c] | L-aspartate [cytoplasm] => L-aspartate [extracellular] | several | - | KLMA_60040 | -
diffusion: L-aspartate [e]<=>[c] | L-aspartate [extracellular] => L-aspartate [cytoplasm] | several | - | KLMA_10712 | -
diffusion: L-aspartate [e]<=>[c] | L-aspartate [cytoplasm] => L-aspartate [extracellular] | several | - | KLMA_20459 | -
diffusion: L-aspartate [e]<=>[c] | L-aspartate [extracellular] => L-aspartate [cytoplasm] | several | - | KLMA_50274 | -
diffusion: L-aspartate [e]<=>[c] | L-aspartate [cytoplasm] => L-aspartate [extracellular] | several | - | KLMA_80367 | -
diffusion: L-aspartate [e]<=>[c] | L-aspartate [cytoplasm] => L-aspartate [extracellular] | several | - | KLMA_50592 | -
diffusion: L-aspartate [e]<=>[c] | L-aspartate [cytoplasm] => L-aspartate [extracellular] | several | - | KLMA_10712 | -
diffusion: L-aspartate [e]<=>[c] | L-aspartate [cytoplasm] => L-aspartate [extracellular] | several | - | KLMA_50274 | -
diffusion: L-aspartate [m]<=>[c] | L-aspartate [cytoplasm] => L-aspartate [mitochondrion] | several | - | KLMA_60040 | -
diffusion: L-aspartate [m]<=>[c] | L-aspartate [mitochondrion] => L-aspartate [cytoplasm] | several | - | KLMA_60040 | -
diffusion: L-aspartate [m]=>[c] | L-aspartate [mitochondrion] => L-aspartate [cytoplasm] | several | - | KLMA_30208 | -
symport: H+, L-isoleucine [e]=>[c] | H+ [extracellular] + L-isoleucine [extracellular] => H+ [cytoplasm] + L-isoleucine [cytoplasm] | several | - | KLMA_20681 | -
antiport: H+ vs L-isoleucine [e]<=>[c] | L-isoleucine [cytoplasm] + H+ [extracellular] => H+ [cytoplasm] + L-isoleucine [extracellular] | several | - | KLMA_10532 | -
symport: H+, L-isoleucine [e]=>[c] | H+ [extracellular] + L-isoleucine [extracellular] => H+ [cytoplasm] + L-isoleucine [cytoplasm] | several | - | KLMA_60557 | -
antiport: H+ vs L-isoleucine [e]<=>[c] | L-isoleucine [cytoplasm] + H+ [extracellular] => H+ [cytoplasm] + L-isoleucine [extracellular] | several | - | KLMA_40123 | -
antiport: H+ vs L-isoleucine [e]<=>[c] | H+ [cytoplasm] + L-isoleucine [extracellular] => L-isoleucine [cytoplasm] + H+ [extracellular] | several | - | KLMA_10532 | -
antiport: H+ vs L-isoleucine [e]<=>[c] | L-isoleucine [cytoplasm] + H+ [extracellular] => H+ [cytoplasm] + L-isoleucine [extracellular] | several | - | KLMA_60074 | -
antiport: H+ vs L-isoleucine [e]<=>[c] | H+ [cytoplasm] + L-isoleucine [extracellular] => L-isoleucine [cytoplasm] + H+ [extracellular] | several | - | KLMA_40123 | -
antiport: H+ vs L-isoleucine [e]<=>[c] | L-isoleucine [cytoplasm] + H+ [extracellular] => H+ [cytoplasm] + L-isoleucine [extracellular] | several | - | KLMA_10394 | -
antiport: H+ vs L-isoleucine [e]<=>[c] | H+ [cytoplasm] + L-isoleucine [extracellular] => L-isoleucine [cytoplasm] + H+ [extracellular] | several | - | KLMA_60074 | -
antiport: H+ vs L-isoleucine [e]<=>[c] | L-isoleucine [cytoplasm] + H+ [extracellular] => H+ [cytoplasm] + L-isoleucine [extracellular] | several | - | KLMA_10071 | -
antiport: H+ vs L-isoleucine [e]<=>[c] | H+ [cytoplasm] + L-isoleucine [extracellular] => L-isoleucine [cytoplasm] + H+ [extracellular] | several | - | KLMA_10394 | -
antiport: H+ vs L-isoleucine [e]<=>[c] | L-isoleucine [cytoplasm] + H+ [extracellular] => H+ [cytoplasm] + L-isoleucine [extracellular] | several | - | KLMA_80054 | -
antiport: H+ vs L-isoleucine [e]<=>[c] | H+ [cytoplasm] + L-isoleucine [extracellular] => L-isoleucine [cytoplasm] + H+ [extracellular] | several | - | KLMA_10071 | -
antiport: H+ vs L-isoleucine [e]<=>[c] | L-isoleucine [cytoplasm] + H+ [extracellular] => H+ [cytoplasm] + L-isoleucine [extracellular] | several | - | KLMA_20366 | -
antiport: H+ vs L-isoleucine [e]<=>[c] | H+ [cytoplasm] + L-isoleucine [extracellular] => L-isoleucine [cytoplasm] + H+ [extracellular] | several | - | KLMA_80054 | -
antiport: H+ vs L-isoleucine [e]<=>[c] | L-isoleucine [cytoplasm] + H+ [extracellular] => H+ [cytoplasm] + L-isoleucine [extracellular] | several | - | KLMA_30073 | -
antiport: H+ vs L-isoleucine [e]<=>[c] | H+ [cytoplasm] + L-isoleucine [extracellular] => L-isoleucine [cytoplasm] + H+ [extracellular] | several | - | KLMA_20366 | -
antiport: H+ vs L-isoleucine [e]<=>[c] | L-isoleucine [cytoplasm] + H+ [extracellular] => H+ [cytoplasm] + L-isoleucine [extracellular] | several | - | KLMA_80416 | -
antiport: H+ vs L-isoleucine [e]<=>[c] | H+ [cytoplasm] + L-isoleucine [extracellular] => L-isoleucine [cytoplasm] + H+ [extracellular] | several | - | KLMA_30073 | -
antiport: H+ vs L-isoleucine [e]<=>[c] | L-isoleucine [cytoplasm] + H+ [extracellular] => H+ [cytoplasm] + L-isoleucine [extracellular] | several | - | KLMA_50232 | -
antiport: H+ vs L-isoleucine [e]<=>[c] | H+ [cytoplasm] + L-isoleucine [extracellular] => L-isoleucine [cytoplasm] + H+ [extracellular] | several | - | KLMA_80416 | -
diffusion: L-isoleucine [e]<=>[c] | L-isoleucine [cytoplasm] => L-isoleucine [extracellular] | several | - | KLMA_10311 | -
antiport: H+ vs L-isoleucine [e]<=>[c] | H+ [cytoplasm] + L-isoleucine [extracellular] => L-isoleucine [cytoplasm] + H+ [extracellular] | several | - | KLMA_50232 | -
diffusion: L-isoleucine [e]<=>[c] | L-isoleucine [extracellular] => L-isoleucine [cytoplasm] | several | - | KLMA_10311 | -
symport: H+, L-leucine [e]=>[c] | H+ [extracellular] + L-leucine [extracellular] => H+ [cytoplasm] + L-leucine [cytoplasm] | several | - | KLMA_50040 | -
antiport: H+ vs L-leucine [e]<=>[c] | L-leucine [cytoplasm] + H+ [extracellular] => H+ [cytoplasm] + L-leucine [extracellular] | several | - | KLMA_10532 | -
symport: H+, L-leucine [e]=>[c] | H+ [extracellular] + L-leucine [extracellular] => H+ [cytoplasm] + L-leucine [cytoplasm] | several | - | KLMA_10005 | -
antiport: H+ vs L-leucine [e]<=>[c] | L-leucine [cytoplasm] + H+ [extracellular] => H+ [cytoplasm] + L-leucine [extracellular] | several | - | KLMA_40123 | -
symport: H+, L-leucine [e]=>[c] | H+ [extracellular] + L-leucine [extracellular] => H+ [cytoplasm] + L-leucine [cytoplasm] | several | - | KLMA_20833 | -
antiport: H+ vs L-leucine [e]<=>[c] | L-leucine [cytoplasm] + H+ [extracellular] => H+ [cytoplasm] + L-leucine [extracellular] | several | - | KLMA_60074 | -
symport: H+, L-leucine [e]=>[c] | H+ [extracellular] + L-leucine [extracellular] => H+ [cytoplasm] + L-leucine [cytoplasm] | several | - | KLMA_50637 | -
antiport: H+ vs L-leucine [e]<=>[c] | L-leucine [cytoplasm] + H+ [extracellular] => H+ [cytoplasm] + L-leucine [extracellular] | several | - | KLMA_10394 | -
symport: H+, L-leucine [e]=>[c] | H+ [extracellular] + L-leucine [extracellular] => H+ [cytoplasm] + L-leucine [cytoplasm] | several | - | KLMA_10106 | -
antiport: H+ vs L-leucine [e]<=>[c] | L-leucine [cytoplasm] + H+ [extracellular] => H+ [cytoplasm] + L-leucine [extracellular] | several | - | KLMA_10071 | -
symport: H+, L-leucine [e]=>[c] | H+ [extracellular] + L-leucine [extracellular] => H+ [cytoplasm] + L-leucine [cytoplasm] | several | - | KLMA_60074 | -
antiport: H+ vs L-leucine [e]<=>[c] | L-leucine [cytoplasm] + H+ [extracellular] => H+ [cytoplasm] + L-leucine [extracellular] | several | - | KLMA_80054 | -
symport: H+, L-leucine [e]=>[c] | H+ [extracellular] + L-leucine [extracellular] => H+ [cytoplasm] + L-leucine [cytoplasm] | several | - | KLMA_10394 | -
antiport: H+ vs L-leucine [e]<=>[c] | L-leucine [cytoplasm] + H+ [extracellular] => H+ [cytoplasm] + L-leucine [extracellular] | several | - | KLMA_20366 | -
symport: H+, L-leucine [e]=>[c] | H+ [extracellular] + L-leucine [extracellular] => H+ [cytoplasm] + L-leucine [cytoplasm] | several | - | KLMA_10071 | -
antiport: H+ vs L-leucine [e]<=>[c] | L-leucine [cytoplasm] + H+ [extracellular] => H+ [cytoplasm] + L-leucine [extracellular] | several | - | KLMA_30073 | -
symport: H+, L-leucine [e]=>[c] | H+ [extracellular] + L-leucine [extracellular] => H+ [cytoplasm] + L-leucine [cytoplasm] | several | - | KLMA_80054 | -
antiport: H+ vs L-leucine [e]<=>[c] | L-leucine [cytoplasm] + H+ [extracellular] => H+ [cytoplasm] + L-leucine [extracellular] | several | - | KLMA_80416 | -
symport: H+, L-leucine [e]=>[c] | H+ [extracellular] + L-leucine [extracellular] => H+ [cytoplasm] + L-leucine [cytoplasm] | several | - | KLMA_30509 | -
antiport: H+ vs L-leucine [e]<=>[c] | L-leucine [cytoplasm] + H+ [extracellular] => H+ [cytoplasm] + L-leucine [extracellular] | several | - | KLMA_50232 | -
symport: H+, L-leucine [e]=>[c] | H+ [extracellular] + L-leucine [extracellular] => H+ [cytoplasm] + L-leucine [cytoplasm] | several | - | KLMA_10107 | -
diffusion: L-leucine [e]<=>[c] | L-leucine [cytoplasm] => L-leucine [extracellular] | several | - | KLMA_10053 | -
symport: H+, L-leucine [e]=>[c] | H+ [extracellular] + L-leucine [extracellular] => H+ [cytoplasm] + L-leucine [cytoplasm] | several | - | KLMA_70214 | -
symport: H+, L-leucine [e]=>[c] | H+ [extracellular] + L-leucine [extracellular] => H+ [cytoplasm] + L-leucine [cytoplasm] | several | - | KLMA_30073 | -
symport: H+, L-leucine [e]=>[c] | H+ [extracellular] + L-leucine [extracellular] => H+ [cytoplasm] + L-leucine [cytoplasm] | several | - | KLMA_80416 | -
symport: H+, L-leucine [e]=>[c] | H+ [extracellular] + L-leucine [extracellular] => H+ [cytoplasm] + L-leucine [cytoplasm] | several | - | KLMA_30017 | -
symport: H+, L-leucine [e]=>[c] | H+ [extracellular] + L-leucine [extracellular] => H+ [cytoplasm] + L-leucine [cytoplasm] | several | - | KLMA_60221 | -
symport: H+, L-leucine [e]=>[c] | H+ [extracellular] + L-leucine [extracellular] => H+ [cytoplasm] + L-leucine [cytoplasm] | several | - | KLMA_50232 | -
symport: H+, L-leucine [e]=>[c] | H+ [extracellular] + L-leucine [extracellular] => H+ [cytoplasm] + L-leucine [cytoplasm] | several | - | KLMA_30352 | -
symport: H+, L-leucine [e]=>[c] | H+ [extracellular] + L-leucine [extracellular] => H+ [cytoplasm] + L-leucine [cytoplasm] | several | - | KLMA_50507 | -
symport: H+, L-leucine [e]=>[c] | H+ [extracellular] + L-leucine [extracellular] => H+ [cytoplasm] + L-leucine [cytoplasm] | several | - | KLMA_10532 | -
symport: H+, L-leucine [e]=>[c] | H+ [extracellular] + L-leucine [extracellular] => H+ [cytoplasm] + L-leucine [cytoplasm] | several | - | KLMA_10386 | -
symport: H+, L-leucine [e]=>[c] | H+ [extracellular] + L-leucine [extracellular] => H+ [cytoplasm] + L-leucine [cytoplasm] | several | - | KLMA_70384 | -
symport: H+, L-leucine [e]=>[c] | H+ [extracellular] + L-leucine [extracellular] => H+ [cytoplasm] + L-leucine [cytoplasm] | several | - | KLMA_20681 | -
symport: H+, L-leucine [e]=>[c] | H+ [extracellular] + L-leucine [extracellular] => H+ [cytoplasm] + L-leucine [cytoplasm] | several | - | KLMA_80006 | -
symport: H+, L-leucine [e]=>[c] | H+ [extracellular] + L-leucine [extracellular] => H+ [cytoplasm] + L-leucine [cytoplasm] | several | - | KLMA_80007 | -
symport: H+, L-leucine [e]=>[c] | H+ [extracellular] + L-leucine [extracellular] => H+ [cytoplasm] + L-leucine [cytoplasm] | several | - | KLMA_60557 | -
symport: H+, L-leucine [e]=>[c] | H+ [extracellular] + L-leucine [extracellular] => H+ [cytoplasm] + L-leucine [cytoplasm] | several | - | KLMA_10102 | -
symport: H+, L-leucine [e]=>[c] | H+ [extracellular] + L-leucine [extracellular] => H+ [cytoplasm] + L-leucine [cytoplasm] | several | - | KLMA_70424 | -
symport: H+, L-leucine [e]=>[c] | H+ [extracellular] + L-leucine [extracellular] => H+ [cytoplasm] + L-leucine [cytoplasm] | several | - | KLMA_80233 | -
symport: H+, L-leucine [e]=>[c] | H+ [extracellular] + L-leucine [extracellular] => H+ [cytoplasm] + L-leucine [cytoplasm] | several | - | KLMA_70152 | -
symport: H+, L-leucine [e]=>[c] | H+ [extracellular] + L-leucine [extracellular] => H+ [cytoplasm] + L-leucine [cytoplasm] | several | - | KLMA_80122 | -
symport: H+, L-leucine [e]=>[c] | H+ [extracellular] + L-leucine [extracellular] => H+ [cytoplasm] + L-leucine [cytoplasm] | several | - | KLMA_40123 | -
antiport: H+ vs L-leucine [e]<=>[c] | H+ [cytoplasm] + L-leucine [extracellular] => L-leucine [cytoplasm] + H+ [extracellular] | several | - | KLMA_10532 | -
antiport: H+ vs L-leucine [e]<=>[c] | H+ [cytoplasm] + L-leucine [extracellular] => L-leucine [cytoplasm] + H+ [extracellular] | several | - | KLMA_40123 | -
antiport: H+ vs L-leucine [e]<=>[c] | H+ [cytoplasm] + L-leucine [extracellular] => L-leucine [cytoplasm] + H+ [extracellular] | several | - | KLMA_60074 | -
antiport: H+ vs L-leucine [e]<=>[c] | H+ [cytoplasm] + L-leucine [extracellular] => L-leucine [cytoplasm] + H+ [extracellular] | several | - | KLMA_10394 | -
antiport: H+ vs L-leucine [e]<=>[c] | H+ [cytoplasm] + L-leucine [extracellular] => L-leucine [cytoplasm] + H+ [extracellular] | several | - | KLMA_10071 | -
antiport: H+ vs L-leucine [e]<=>[c] | H+ [cytoplasm] + L-leucine [extracellular] => L-leucine [cytoplasm] + H+ [extracellular] | several | - | KLMA_80054 | -
antiport: H+ vs L-leucine [e]<=>[c] | H+ [cytoplasm] + L-leucine [extracellular] => L-leucine [cytoplasm] + H+ [extracellular] | several | - | KLMA_20366 | -
antiport: H+ vs L-leucine [e]<=>[c] | H+ [cytoplasm] + L-leucine [extracellular] => L-leucine [cytoplasm] + H+ [extracellular] | several | - | KLMA_30073 | -
antiport: H+ vs L-leucine [e]<=>[c] | H+ [cytoplasm] + L-leucine [extracellular] => L-leucine [cytoplasm] + H+ [extracellular] | several | - | KLMA_80416 | -
antiport: H+ vs L-leucine [e]<=>[c] | H+ [cytoplasm] + L-leucine [extracellular] => L-leucine [cytoplasm] + H+ [extracellular] | several | - | KLMA_50232 | -
diffusion: L-leucine [e]<=>[c] | L-leucine [extracellular] => L-leucine [cytoplasm] | several | - | KLMA_10053 | -
symport: H+, lactose [e]<=>[c] | H+ [extracellular] + lactose [extracellular] => H+ [cytoplasm] + lactose [cytoplasm] | several | - | KLMA_50362 | -
symport: H+, lactose [e]<=>[c] | H+ [cytoplasm] + lactose [cytoplasm] => H+ [extracellular] + lactose [extracellular] | several | - | KLMA_50362 | -
symport: H+, lactose [e]<=>[c] | H+ [extracellular] + lactose [extracellular] => H+ [cytoplasm] + lactose [cytoplasm] | several | - | KLMA_20580 | -

Subsystem: Transport